Reactions with no subsystem in Komagataella phaffii GS115 (part 100 of 128)
Subsystem of modelPP_Humantransferin (edkerk/pcSecYeastSpecies), a genome-scale metabolic model of Komagataella phaffii GS115. It holds 18083 reactions and 849 genes.

15790. r_PAS_chr3_0264_peptide_translation
   1502 H2O + 751 ATP + 751 GTP + 11 L-Tyrosyl-tRNA(Tyr) + 21 L-Alanyl-tRNA(Ala) + 14 L-Arginyl-tRNA(Arg) + 16 L-Asparaginyl-tRNA(Asn) + L-Cysteinyl-tRNA(Cys) + 17 L-Glutaminyl-tRNA(Gln) + 18 Glycyl-tRNA(Gly) + 8 L-Histidyl-tRNA(His) + 25 L-Isoleucyl-tRNA(Ile) + 33 L-Leucyl-tRNA(Leu) + 28 L-Lysine-tRNA (Lys) + 8 L-Methionyl-tRNA (Met) + 21 L-Phenylalanyl-tRNA(Phe) + 23 L-Prolyl-tRNA(Pro) + 39 L-Seryl-tRNA(Ser) + 23 L-Threonyl-tRNA(Thr) + 5 L-Tryptophanyl-tRNA(Trp) + 23 L-Valyl-tRNA(Val) + 24 L-Aspartyl-tRNA(Asp) + 17 L-Glutamyl-tRNA(Glu) → 1502 H+ + 1502 Phosphate + 751 ADP + 751 GDP + 11 tRNA(Tyr) + 21 tRNA(Ala) + 14 tRNA(Arg) + 16 tRNA(Asn) + tRNA(Cys) + 17 tRNA(Gln) + 18 tRNA(Gly) + 8 tRNA(His) + 25 tRNA(Ile) + 33 tRNA(Leu) + 28 tRNA(Lys) + 8 tRNA(Met) + 21 tRNA(Phe) + 23 tRNA(Pro) + 39 tRNA(Ser) + 23 tRNA(Thr) + 5 tRNA(Trp) + 23 tRNA(Val) + 24 tRNA(Asp) + 17 tRNA (Glu) + PAS_chr3_0264_peptide  (cytoplasm)

15791. r_PAS_chr3_0271_peptide_translation
   2254 H2O + 1127 ATP + 1127 GTP + 30 L-Tyrosyl-tRNA(Tyr) + 31 L-Alanyl-tRNA(Ala) + 22 L-Arginyl-tRNA(Arg) + 24 L-Asparaginyl-tRNA(Asn) + 5 L-Cysteinyl-tRNA(Cys) + 19 L-Glutaminyl-tRNA(Gln) + 30 Glycyl-tRNA(Gly) + 8 L-Histidyl-tRNA(His) + 46 L-Isoleucyl-tRNA(Ile) + 59 L-Leucyl-tRNA(Leu) + 47 L-Lysine-tRNA (Lys) + 12 L-Methionyl-tRNA (Met) + 38 L-Phenylalanyl-tRNA(Phe) + 21 L-Prolyl-tRNA(Pro) + 40 L-Seryl-tRNA(Ser) + 36 L-Threonyl-tRNA(Thr) + 14 L-Tryptophanyl-tRNA(Trp) + 32 L-Valyl-tRNA(Val) + 23 L-Aspartyl-tRNA(Asp) + 26 L-Glutamyl-tRNA(Glu) → 2254 H+ + 2254 Phosphate + 1127 ADP + 1127 GDP + 30 tRNA(Tyr) + 31 tRNA(Ala) + 22 tRNA(Arg) + 24 tRNA(Asn) + 5 tRNA(Cys) + 19 tRNA(Gln) + 30 tRNA(Gly) + 8 tRNA(His) + 46 tRNA(Ile) + 59 tRNA(Leu) + 47 tRNA(Lys) + 12 tRNA(Met) + 38 tRNA(Phe) + 21 tRNA(Pro) + 40 tRNA(Ser) + 36 tRNA(Thr) + 14 tRNA(Trp) + 32 tRNA(Val) + 23 tRNA(Asp) + 26 tRNA (Glu) + PAS_chr3_0271_peptide  (cytoplasm)

15792. r_PAS_chr3_0277_peptide_translation
   1974 H2O + 987 ATP + 987 GTP + 15 L-Tyrosyl-tRNA(Tyr) + 51 L-Alanyl-tRNA(Ala) + 21 L-Arginyl-tRNA(Arg) + 22 L-Asparaginyl-tRNA(Asn) + 5 L-Cysteinyl-tRNA(Cys) + 15 L-Glutaminyl-tRNA(Gln) + 47 Glycyl-tRNA(Gly) + 12 L-Histidyl-tRNA(His) + 41 L-Isoleucyl-tRNA(Ile) + 43 L-Leucyl-tRNA(Leu) + 32 L-Lysine-tRNA (Lys) + 8 L-Methionyl-tRNA (Met) + 21 L-Phenylalanyl-tRNA(Phe) + 20 L-Prolyl-tRNA(Pro) + 26 L-Seryl-tRNA(Ser) + 17 L-Threonyl-tRNA(Thr) + 9 L-Tryptophanyl-tRNA(Trp) + 27 L-Valyl-tRNA(Val) + 31 L-Aspartyl-tRNA(Asp) + 30 L-Glutamyl-tRNA(Glu) → 1974 H+ + 1974 Phosphate + 987 ADP + 987 GDP + 15 tRNA(Tyr) + 51 tRNA(Ala) + 21 tRNA(Arg) + 22 tRNA(Asn) + 5 tRNA(Cys) + 15 tRNA(Gln) + 47 tRNA(Gly) + 12 tRNA(His) + 41 tRNA(Ile) + 43 tRNA(Leu) + 32 tRNA(Lys) + 8 tRNA(Met) + 21 tRNA(Phe) + 20 tRNA(Pro) + 26 tRNA(Ser) + 17 tRNA(Thr) + 9 tRNA(Trp) + 27 tRNA(Val) + 31 tRNA(Asp) + 30 tRNA (Glu) + PAS_chr3_0277_peptide  (cytoplasm)

15793. r_PAS_chr3_0281_peptide_translation
   802 H2O + 401 ATP + 401 GTP + 5 L-Tyrosyl-tRNA(Tyr) + 14 L-Alanyl-tRNA(Ala) + 13 L-Arginyl-tRNA(Arg) + 4 L-Asparaginyl-tRNA(Asn) + 2 L-Cysteinyl-tRNA(Cys) + 5 L-Glutaminyl-tRNA(Gln) + 11 Glycyl-tRNA(Gly) + 7 L-Histidyl-tRNA(His) + 13 L-Isoleucyl-tRNA(Ile) + 15 L-Leucyl-tRNA(Leu) + 21 L-Lysine-tRNA (Lys) + 4 L-Methionyl-tRNA (Met) + 6 L-Phenylalanyl-tRNA(Phe) + 5 L-Prolyl-tRNA(Pro) + 16 L-Seryl-tRNA(Ser) + 6 L-Threonyl-tRNA(Thr) + 5 L-Tryptophanyl-tRNA(Trp) + 9 L-Valyl-tRNA(Val) + 16 L-Aspartyl-tRNA(Asp) + 23 L-Glutamyl-tRNA(Glu) → 802 H+ + 802 Phosphate + 401 ADP + 401 GDP + 5 tRNA(Tyr) + 14 tRNA(Ala) + 13 tRNA(Arg) + 4 tRNA(Asn) + 2 tRNA(Cys) + 5 tRNA(Gln) + 11 tRNA(Gly) + 7 tRNA(His) + 13 tRNA(Ile) + 15 tRNA(Leu) + 21 tRNA(Lys) + 4 tRNA(Met) + 6 tRNA(Phe) + 5 tRNA(Pro) + 16 tRNA(Ser) + 6 tRNA(Thr) + 5 tRNA(Trp) + 9 tRNA(Val) + 16 tRNA(Asp) + 23 tRNA (Glu) + PAS_chr3_0281_peptide  (cytoplasm)

15794. r_PAS_chr3_0282_peptide_translation
   2702 H2O + 1351 ATP + 1351 GTP + 33 L-Tyrosyl-tRNA(Tyr) + 61 L-Alanyl-tRNA(Ala) + 13 L-Arginyl-tRNA(Arg) + 18 L-Asparaginyl-tRNA(Asn) + 12 L-Cysteinyl-tRNA(Cys) + 18 L-Glutaminyl-tRNA(Gln) + 62 Glycyl-tRNA(Gly) + 13 L-Histidyl-tRNA(His) + 52 L-Isoleucyl-tRNA(Ile) + 72 L-Leucyl-tRNA(Leu) + 25 L-Lysine-tRNA (Lys) + 25 L-Methionyl-tRNA (Met) + 40 L-Phenylalanyl-tRNA(Phe) + 20 L-Prolyl-tRNA(Pro) + 57 L-Seryl-tRNA(Ser) + 50 L-Threonyl-tRNA(Thr) + 15 L-Tryptophanyl-tRNA(Trp) + 46 L-Valyl-tRNA(Val) + 19 L-Aspartyl-tRNA(Asp) + 24 L-Glutamyl-tRNA(Glu) → 2702 H+ + 2702 Phosphate + 1351 ADP + 1351 GDP + 33 tRNA(Tyr) + 61 tRNA(Ala) + 13 tRNA(Arg) + 18 tRNA(Asn) + 12 tRNA(Cys) + 18 tRNA(Gln) + 62 tRNA(Gly) + 13 tRNA(His) + 52 tRNA(Ile) + 72 tRNA(Leu) + 25 tRNA(Lys) + 25 tRNA(Met) + 40 tRNA(Phe) + 20 tRNA(Pro) + 57 tRNA(Ser) + 50 tRNA(Thr) + 15 tRNA(Trp) + 46 tRNA(Val) + 19 tRNA(Asp) + 24 tRNA (Glu) + PAS_chr3_0282_peptide  (cytoplasm)

15795. r_PAS_chr3_0283_peptide_translation
   2242 H2O + 1121 ATP + 1121 GTP + 22 L-Tyrosyl-tRNA(Tyr) + 34 L-Alanyl-tRNA(Ala) + 20 L-Arginyl-tRNA(Arg) + 30 L-Asparaginyl-tRNA(Asn) + 13 L-Cysteinyl-tRNA(Cys) + 15 L-Glutaminyl-tRNA(Gln) + 35 Glycyl-tRNA(Gly) + 6 L-Histidyl-tRNA(His) + 35 L-Isoleucyl-tRNA(Ile) + 47 L-Leucyl-tRNA(Leu) + 36 L-Lysine-tRNA (Lys) + 11 L-Methionyl-tRNA (Met) + 15 L-Phenylalanyl-tRNA(Phe) + 34 L-Prolyl-tRNA(Pro) + 50 L-Seryl-tRNA(Ser) + 23 L-Threonyl-tRNA(Thr) + 13 L-Tryptophanyl-tRNA(Trp) + 47 L-Valyl-tRNA(Val) + 34 L-Aspartyl-tRNA(Asp) + 40 L-Glutamyl-tRNA(Glu) → 2242 H+ + 2242 Phosphate + 1121 ADP + 1121 GDP + 22 tRNA(Tyr) + 34 tRNA(Ala) + 20 tRNA(Arg) + 30 tRNA(Asn) + 13 tRNA(Cys) + 15 tRNA(Gln) + 35 tRNA(Gly) + 6 tRNA(His) + 35 tRNA(Ile) + 47 tRNA(Leu) + 36 tRNA(Lys) + 11 tRNA(Met) + 15 tRNA(Phe) + 34 tRNA(Pro) + 50 tRNA(Ser) + 23 tRNA(Thr) + 13 tRNA(Trp) + 47 tRNA(Val) + 34 tRNA(Asp) + 40 tRNA (Glu) + PAS_chr3_0283_peptide  (cytoplasm)

15796. r_PAS_chr3_0285_peptide_translation
   3226 H2O + 1613 ATP + 1613 GTP + 30 L-Tyrosyl-tRNA(Tyr) + 36 L-Alanyl-tRNA(Ala) + 42 L-Arginyl-tRNA(Arg) + 31 L-Asparaginyl-tRNA(Asn) + 10 L-Cysteinyl-tRNA(Cys) + 27 L-Glutaminyl-tRNA(Gln) + 46 Glycyl-tRNA(Gly) + 19 L-Histidyl-tRNA(His) + 47 L-Isoleucyl-tRNA(Ile) + 64 L-Leucyl-tRNA(Leu) + 73 L-Lysine-tRNA (Lys) + 15 L-Methionyl-tRNA (Met) + 30 L-Phenylalanyl-tRNA(Phe) + 45 L-Prolyl-tRNA(Pro) + 51 L-Seryl-tRNA(Ser) + 56 L-Threonyl-tRNA(Thr) + 9 L-Tryptophanyl-tRNA(Trp) + 56 L-Valyl-tRNA(Val) + 49 L-Aspartyl-tRNA(Asp) + 70 L-Glutamyl-tRNA(Glu) → 3226 H+ + 3226 Phosphate + 1613 ADP + 1613 GDP + 30 tRNA(Tyr) + 36 tRNA(Ala) + 42 tRNA(Arg) + 31 tRNA(Asn) + 10 tRNA(Cys) + 27 tRNA(Gln) + 46 tRNA(Gly) + 19 tRNA(His) + 47 tRNA(Ile) + 64 tRNA(Leu) + 73 tRNA(Lys) + 15 tRNA(Met) + 30 tRNA(Phe) + 45 tRNA(Pro) + 51 tRNA(Ser) + 56 tRNA(Thr) + 9 tRNA(Trp) + 56 tRNA(Val) + 49 tRNA(Asp) + 70 tRNA (Glu) + PAS_chr3_0285_peptide  (cytoplasm)

15797. r_PAS_chr3_0291_peptide_translation
   1466 H2O + 733 ATP + 733 GTP + 16 L-Tyrosyl-tRNA(Tyr) + 31 L-Alanyl-tRNA(Ala) + 18 L-Arginyl-tRNA(Arg) + 13 L-Asparaginyl-tRNA(Asn) + 6 L-Cysteinyl-tRNA(Cys) + 11 L-Glutaminyl-tRNA(Gln) + 30 Glycyl-tRNA(Gly) + 5 L-Histidyl-tRNA(His) + 23 L-Isoleucyl-tRNA(Ile) + 48 L-Leucyl-tRNA(Leu) + 20 L-Lysine-tRNA (Lys) + 14 L-Methionyl-tRNA (Met) + 17 L-Phenylalanyl-tRNA(Phe) + 17 L-Prolyl-tRNA(Pro) + 23 L-Seryl-tRNA(Ser) + 20 L-Threonyl-tRNA(Thr) + 11 L-Tryptophanyl-tRNA(Trp) + 21 L-Valyl-tRNA(Val) + 16 L-Aspartyl-tRNA(Asp) + 6 L-Glutamyl-tRNA(Glu) → 1466 H+ + 1466 Phosphate + 733 ADP + 733 GDP + 16 tRNA(Tyr) + 31 tRNA(Ala) + 18 tRNA(Arg) + 13 tRNA(Asn) + 6 tRNA(Cys) + 11 tRNA(Gln) + 30 tRNA(Gly) + 5 tRNA(His) + 23 tRNA(Ile) + 48 tRNA(Leu) + 20 tRNA(Lys) + 14 tRNA(Met) + 17 tRNA(Phe) + 17 tRNA(Pro) + 23 tRNA(Ser) + 20 tRNA(Thr) + 11 tRNA(Trp) + 21 tRNA(Val) + 16 tRNA(Asp) + 6 tRNA (Glu) + PAS_chr3_0291_peptide  (cytoplasm)

15798. r_PAS_chr3_0294_peptide_translation
   1810 H2O + 905 ATP + 905 GTP + 12 L-Tyrosyl-tRNA(Tyr) + 28 L-Alanyl-tRNA(Ala) + 25 L-Arginyl-tRNA(Arg) + 30 L-Asparaginyl-tRNA(Asn) + 7 L-Cysteinyl-tRNA(Cys) + 18 L-Glutaminyl-tRNA(Gln) + 30 Glycyl-tRNA(Gly) + 9 L-Histidyl-tRNA(His) + 37 L-Isoleucyl-tRNA(Ile) + 42 L-Leucyl-tRNA(Leu) + 25 L-Lysine-tRNA (Lys) + 9 L-Methionyl-tRNA (Met) + 11 L-Phenylalanyl-tRNA(Phe) + 18 L-Prolyl-tRNA(Pro) + 22 L-Seryl-tRNA(Ser) + 25 L-Threonyl-tRNA(Thr) + 2 L-Tryptophanyl-tRNA(Trp) + 39 L-Valyl-tRNA(Val) + 27 L-Aspartyl-tRNA(Asp) + 36 L-Glutamyl-tRNA(Glu) → 1810 H+ + 1810 Phosphate + 905 ADP + 905 GDP + 12 tRNA(Tyr) + 28 tRNA(Ala) + 25 tRNA(Arg) + 30 tRNA(Asn) + 7 tRNA(Cys) + 18 tRNA(Gln) + 30 tRNA(Gly) + 9 tRNA(His) + 37 tRNA(Ile) + 42 tRNA(Leu) + 25 tRNA(Lys) + 9 tRNA(Met) + 11 tRNA(Phe) + 18 tRNA(Pro) + 22 tRNA(Ser) + 25 tRNA(Thr) + 2 tRNA(Trp) + 39 tRNA(Val) + 27 tRNA(Asp) + 36 tRNA (Glu) + PAS_chr3_0294_peptide  (cytoplasm)

15799. r_PAS_chr3_0295_peptide_translation
   3326 H2O + 1663 ATP + 1663 GTP + 21 L-Tyrosyl-tRNA(Tyr) + 41 L-Alanyl-tRNA(Ala) + 28 L-Arginyl-tRNA(Arg) + 40 L-Asparaginyl-tRNA(Asn) + 5 L-Cysteinyl-tRNA(Cys) + 35 L-Glutaminyl-tRNA(Gln) + 63 Glycyl-tRNA(Gly) + 17 L-Histidyl-tRNA(His) + 65 L-Isoleucyl-tRNA(Ile) + 88 L-Leucyl-tRNA(Leu) + 54 L-Lysine-tRNA (Lys) + 14 L-Methionyl-tRNA (Met) + 44 L-Phenylalanyl-tRNA(Phe) + 31 L-Prolyl-tRNA(Pro) + 107 L-Seryl-tRNA(Ser) + 41 L-Threonyl-tRNA(Thr) + 5 L-Tryptophanyl-tRNA(Trp) + 51 L-Valyl-tRNA(Val) + 43 L-Aspartyl-tRNA(Asp) + 38 L-Glutamyl-tRNA(Glu) → 3326 H+ + 3326 Phosphate + 1663 ADP + 1663 GDP + 21 tRNA(Tyr) + 41 tRNA(Ala) + 28 tRNA(Arg) + 40 tRNA(Asn) + 5 tRNA(Cys) + 35 tRNA(Gln) + 63 tRNA(Gly) + 17 tRNA(His) + 65 tRNA(Ile) + 88 tRNA(Leu) + 54 tRNA(Lys) + 14 tRNA(Met) + 44 tRNA(Phe) + 31 tRNA(Pro) + 107 tRNA(Ser) + 41 tRNA(Thr) + 5 tRNA(Trp) + 51 tRNA(Val) + 43 tRNA(Asp) + 38 tRNA (Glu) + PAS_chr3_0295_peptide  (cytoplasm)

15800. r_PAS_chr3_0305_peptide_translation
   1254 H2O + 627 ATP + 627 GTP + 14 L-Tyrosyl-tRNA(Tyr) + 17 L-Alanyl-tRNA(Ala) + 14 L-Arginyl-tRNA(Arg) + 15 L-Asparaginyl-tRNA(Asn) + 3 L-Cysteinyl-tRNA(Cys) + 8 L-Glutaminyl-tRNA(Gln) + 16 Glycyl-tRNA(Gly) + 10 L-Histidyl-tRNA(His) + 17 L-Isoleucyl-tRNA(Ile) + 42 L-Leucyl-tRNA(Leu) + 25 L-Lysine-tRNA (Lys) + 8 L-Methionyl-tRNA (Met) + 16 L-Phenylalanyl-tRNA(Phe) + 11 L-Prolyl-tRNA(Pro) + 20 L-Seryl-tRNA(Ser) + 15 L-Threonyl-tRNA(Thr) + 6 L-Tryptophanyl-tRNA(Trp) + 25 L-Valyl-tRNA(Val) + 21 L-Aspartyl-tRNA(Asp) + 10 L-Glutamyl-tRNA(Glu) → 1254 H+ + 1254 Phosphate + 627 ADP + 627 GDP + 14 tRNA(Tyr) + 17 tRNA(Ala) + 14 tRNA(Arg) + 15 tRNA(Asn) + 3 tRNA(Cys) + 8 tRNA(Gln) + 16 tRNA(Gly) + 10 tRNA(His) + 17 tRNA(Ile) + 42 tRNA(Leu) + 25 tRNA(Lys) + 8 tRNA(Met) + 16 tRNA(Phe) + 11 tRNA(Pro) + 20 tRNA(Ser) + 15 tRNA(Thr) + 6 tRNA(Trp) + 25 tRNA(Val) + 21 tRNA(Asp) + 10 tRNA (Glu) + PAS_chr3_0305_peptide  (cytoplasm)

15801. r_PAS_chr3_0306_peptide_translation
   2390 H2O + 1195 ATP + 1195 GTP + 34 L-Tyrosyl-tRNA(Tyr) + 35 L-Alanyl-tRNA(Ala) + 30 L-Arginyl-tRNA(Arg) + 36 L-Asparaginyl-tRNA(Asn) + 17 L-Cysteinyl-tRNA(Cys) + 11 L-Glutaminyl-tRNA(Gln) + 32 Glycyl-tRNA(Gly) + 7 L-Histidyl-tRNA(His) + 37 L-Isoleucyl-tRNA(Ile) + 47 L-Leucyl-tRNA(Leu) + 34 L-Lysine-tRNA (Lys) + 15 L-Methionyl-tRNA (Met) + 31 L-Phenylalanyl-tRNA(Phe) + 30 L-Prolyl-tRNA(Pro) + 49 L-Seryl-tRNA(Ser) + 34 L-Threonyl-tRNA(Thr) + 6 L-Tryptophanyl-tRNA(Trp) + 37 L-Valyl-tRNA(Val) + 37 L-Aspartyl-tRNA(Asp) + 38 L-Glutamyl-tRNA(Glu) → 2390 H+ + 2390 Phosphate + 1195 ADP + 1195 GDP + 34 tRNA(Tyr) + 35 tRNA(Ala) + 30 tRNA(Arg) + 36 tRNA(Asn) + 17 tRNA(Cys) + 11 tRNA(Gln) + 32 tRNA(Gly) + 7 tRNA(His) + 37 tRNA(Ile) + 47 tRNA(Leu) + 34 tRNA(Lys) + 15 tRNA(Met) + 31 tRNA(Phe) + 30 tRNA(Pro) + 49 tRNA(Ser) + 34 tRNA(Thr) + 6 tRNA(Trp) + 37 tRNA(Val) + 37 tRNA(Asp) + 38 tRNA (Glu) + PAS_chr3_0306_peptide  (cytoplasm)

15802. r_PAS_chr3_0317_peptide_translation
   1774 H2O + 887 ATP + 887 GTP + 19 L-Tyrosyl-tRNA(Tyr) + 22 L-Alanyl-tRNA(Ala) + 20 L-Arginyl-tRNA(Arg) + 17 L-Asparaginyl-tRNA(Asn) + 10 L-Cysteinyl-tRNA(Cys) + 12 L-Glutaminyl-tRNA(Gln) + 20 Glycyl-tRNA(Gly) + 12 L-Histidyl-tRNA(His) + 30 L-Isoleucyl-tRNA(Ile) + 54 L-Leucyl-tRNA(Leu) + 30 L-Lysine-tRNA (Lys) + 10 L-Methionyl-tRNA (Met) + 23 L-Phenylalanyl-tRNA(Phe) + 19 L-Prolyl-tRNA(Pro) + 27 L-Seryl-tRNA(Ser) + 23 L-Threonyl-tRNA(Thr) + 3 L-Tryptophanyl-tRNA(Trp) + 29 L-Valyl-tRNA(Val) + 31 L-Aspartyl-tRNA(Asp) + 32 L-Glutamyl-tRNA(Glu) → 1774 H+ + 1774 Phosphate + 887 ADP + 887 GDP + 19 tRNA(Tyr) + 22 tRNA(Ala) + 20 tRNA(Arg) + 17 tRNA(Asn) + 10 tRNA(Cys) + 12 tRNA(Gln) + 20 tRNA(Gly) + 12 tRNA(His) + 30 tRNA(Ile) + 54 tRNA(Leu) + 30 tRNA(Lys) + 10 tRNA(Met) + 23 tRNA(Phe) + 19 tRNA(Pro) + 27 tRNA(Ser) + 23 tRNA(Thr) + 3 tRNA(Trp) + 29 tRNA(Val) + 31 tRNA(Asp) + 32 tRNA (Glu) + PAS_chr3_0317_peptide  (cytoplasm)

15803. r_PAS_chr3_0330_peptide_translation
   1106 H2O + 553 ATP + 553 GTP + 13 L-Tyrosyl-tRNA(Tyr) + 12 L-Alanyl-tRNA(Ala) + 13 L-Arginyl-tRNA(Arg) + 17 L-Asparaginyl-tRNA(Asn) + 4 L-Cysteinyl-tRNA(Cys) + 12 L-Glutaminyl-tRNA(Gln) + 19 Glycyl-tRNA(Gly) + 6 L-Histidyl-tRNA(His) + 12 L-Isoleucyl-tRNA(Ile) + 22 L-Leucyl-tRNA(Leu) + 16 L-Lysine-tRNA (Lys) + 4 L-Methionyl-tRNA (Met) + 19 L-Phenylalanyl-tRNA(Phe) + 9 L-Prolyl-tRNA(Pro) + 17 L-Seryl-tRNA(Ser) + 14 L-Threonyl-tRNA(Thr) + 7 L-Tryptophanyl-tRNA(Trp) + 21 L-Valyl-tRNA(Val) + 19 L-Aspartyl-tRNA(Asp) + 20 L-Glutamyl-tRNA(Glu) → 1106 H+ + 1106 Phosphate + 553 ADP + 553 GDP + 13 tRNA(Tyr) + 12 tRNA(Ala) + 13 tRNA(Arg) + 17 tRNA(Asn) + 4 tRNA(Cys) + 12 tRNA(Gln) + 19 tRNA(Gly) + 6 tRNA(His) + 12 tRNA(Ile) + 22 tRNA(Leu) + 16 tRNA(Lys) + 4 tRNA(Met) + 19 tRNA(Phe) + 9 tRNA(Pro) + 17 tRNA(Ser) + 14 tRNA(Thr) + 7 tRNA(Trp) + 21 tRNA(Val) + 19 tRNA(Asp) + 20 tRNA (Glu) + PAS_chr3_0330_peptide  (cytoplasm)

15804. r_PAS_chr3_0342_peptide_translation
   3038 H2O + 1519 ATP + 1519 GTP + 14 L-Tyrosyl-tRNA(Tyr) + 45 L-Alanyl-tRNA(Ala) + 35 L-Arginyl-tRNA(Arg) + 44 L-Asparaginyl-tRNA(Asn) + 2 L-Cysteinyl-tRNA(Cys) + 29 L-Glutaminyl-tRNA(Gln) + 56 Glycyl-tRNA(Gly) + 15 L-Histidyl-tRNA(His) + 62 L-Isoleucyl-tRNA(Ile) + 74 L-Leucyl-tRNA(Leu) + 52 L-Lysine-tRNA (Lys) + 18 L-Methionyl-tRNA (Met) + 41 L-Phenylalanyl-tRNA(Phe) + 31 L-Prolyl-tRNA(Pro) + 63 L-Seryl-tRNA(Ser) + 33 L-Threonyl-tRNA(Thr) + 3 L-Tryptophanyl-tRNA(Trp) + 51 L-Valyl-tRNA(Val) + 45 L-Aspartyl-tRNA(Asp) + 46 L-Glutamyl-tRNA(Glu) → 3038 H+ + 3038 Phosphate + 1519 ADP + 1519 GDP + 14 tRNA(Tyr) + 45 tRNA(Ala) + 35 tRNA(Arg) + 44 tRNA(Asn) + 2 tRNA(Cys) + 29 tRNA(Gln) + 56 tRNA(Gly) + 15 tRNA(His) + 62 tRNA(Ile) + 74 tRNA(Leu) + 52 tRNA(Lys) + 18 tRNA(Met) + 41 tRNA(Phe) + 31 tRNA(Pro) + 63 tRNA(Ser) + 33 tRNA(Thr) + 3 tRNA(Trp) + 51 tRNA(Val) + 45 tRNA(Asp) + 46 tRNA (Glu) + PAS_chr3_0342_peptide  (cytoplasm)

15805. r_PAS_chr3_0349_peptide_translation
   1082 H2O + 541 ATP + 541 GTP + 9 L-Tyrosyl-tRNA(Tyr) + 31 L-Alanyl-tRNA(Ala) + 14 L-Arginyl-tRNA(Arg) + 10 L-Asparaginyl-tRNA(Asn) + L-Cysteinyl-tRNA(Cys) + 8 L-Glutaminyl-tRNA(Gln) + 24 Glycyl-tRNA(Gly) + 2 L-Histidyl-tRNA(His) + 23 L-Isoleucyl-tRNA(Ile) + 28 L-Leucyl-tRNA(Leu) + 19 L-Lysine-tRNA (Lys) + 4 L-Methionyl-tRNA (Met) + 7 L-Phenylalanyl-tRNA(Phe) + 8 L-Prolyl-tRNA(Pro) + 17 L-Seryl-tRNA(Ser) + 14 L-Threonyl-tRNA(Thr) + L-Tryptophanyl-tRNA(Trp) + 19 L-Valyl-tRNA(Val) + 11 L-Aspartyl-tRNA(Asp) + 20 L-Glutamyl-tRNA(Glu) → 1082 H+ + 1082 Phosphate + 541 ADP + 541 GDP + 9 tRNA(Tyr) + 31 tRNA(Ala) + 14 tRNA(Arg) + 10 tRNA(Asn) + tRNA(Cys) + 8 tRNA(Gln) + 24 tRNA(Gly) + 2 tRNA(His) + 23 tRNA(Ile) + 28 tRNA(Leu) + 19 tRNA(Lys) + 4 tRNA(Met) + 7 tRNA(Phe) + 8 tRNA(Pro) + 17 tRNA(Ser) + 14 tRNA(Thr) + tRNA(Trp) + 19 tRNA(Val) + 11 tRNA(Asp) + 20 tRNA (Glu) + PAS_chr3_0349_peptide  (cytoplasm)

15806. r_PAS_chr3_0354_peptide_translation
   2174 H2O + 1087 ATP + 1087 GTP + 25 L-Tyrosyl-tRNA(Tyr) + 28 L-Alanyl-tRNA(Ala) + 29 L-Arginyl-tRNA(Arg) + 29 L-Asparaginyl-tRNA(Asn) + 11 L-Cysteinyl-tRNA(Cys) + 23 L-Glutaminyl-tRNA(Gln) + 23 Glycyl-tRNA(Gly) + 20 L-Histidyl-tRNA(His) + 32 L-Isoleucyl-tRNA(Ile) + 65 L-Leucyl-tRNA(Leu) + 37 L-Lysine-tRNA (Lys) + 12 L-Methionyl-tRNA (Met) + 24 L-Phenylalanyl-tRNA(Phe) + 22 L-Prolyl-tRNA(Pro) + 42 L-Seryl-tRNA(Ser) + 32 L-Threonyl-tRNA(Thr) + 7 L-Tryptophanyl-tRNA(Trp) + 31 L-Valyl-tRNA(Val) + 24 L-Aspartyl-tRNA(Asp) + 27 L-Glutamyl-tRNA(Glu) → 2174 H+ + 2174 Phosphate + 1087 ADP + 1087 GDP + 25 tRNA(Tyr) + 28 tRNA(Ala) + 29 tRNA(Arg) + 29 tRNA(Asn) + 11 tRNA(Cys) + 23 tRNA(Gln) + 23 tRNA(Gly) + 20 tRNA(His) + 32 tRNA(Ile) + 65 tRNA(Leu) + 37 tRNA(Lys) + 12 tRNA(Met) + 24 tRNA(Phe) + 22 tRNA(Pro) + 42 tRNA(Ser) + 32 tRNA(Thr) + 7 tRNA(Trp) + 31 tRNA(Val) + 24 tRNA(Asp) + 27 tRNA (Glu) + PAS_chr3_0354_peptide  (cytoplasm)

15807. r_PAS_chr3_0357_peptide_translation
   2042 H2O + 1021 ATP + 1021 GTP + 19 L-Tyrosyl-tRNA(Tyr) + 38 L-Alanyl-tRNA(Ala) + 26 L-Arginyl-tRNA(Arg) + 28 L-Asparaginyl-tRNA(Asn) + 8 L-Cysteinyl-tRNA(Cys) + 13 L-Glutaminyl-tRNA(Gln) + 36 Glycyl-tRNA(Gly) + 10 L-Histidyl-tRNA(His) + 35 L-Isoleucyl-tRNA(Ile) + 59 L-Leucyl-tRNA(Leu) + 25 L-Lysine-tRNA (Lys) + 12 L-Methionyl-tRNA (Met) + 29 L-Phenylalanyl-tRNA(Phe) + 27 L-Prolyl-tRNA(Pro) + 32 L-Seryl-tRNA(Ser) + 28 L-Threonyl-tRNA(Thr) + 11 L-Tryptophanyl-tRNA(Trp) + 30 L-Valyl-tRNA(Val) + 23 L-Aspartyl-tRNA(Asp) + 21 L-Glutamyl-tRNA(Glu) → 2042 H+ + 2042 Phosphate + 1021 ADP + 1021 GDP + 19 tRNA(Tyr) + 38 tRNA(Ala) + 26 tRNA(Arg) + 28 tRNA(Asn) + 8 tRNA(Cys) + 13 tRNA(Gln) + 36 tRNA(Gly) + 10 tRNA(His) + 35 tRNA(Ile) + 59 tRNA(Leu) + 25 tRNA(Lys) + 12 tRNA(Met) + 29 tRNA(Phe) + 27 tRNA(Pro) + 32 tRNA(Ser) + 28 tRNA(Thr) + 11 tRNA(Trp) + 30 tRNA(Val) + 23 tRNA(Asp) + 21 tRNA (Glu) + PAS_chr3_0357_peptide  (cytoplasm)

15808. r_PAS_chr3_0361_peptide_translation
   882 H2O + 441 ATP + 441 GTP + 6 L-Tyrosyl-tRNA(Tyr) + 14 L-Alanyl-tRNA(Ala) + 5 L-Arginyl-tRNA(Arg) + 11 L-Asparaginyl-tRNA(Asn) + 2 L-Cysteinyl-tRNA(Cys) + 7 L-Glutaminyl-tRNA(Gln) + 13 Glycyl-tRNA(Gly) + 8 L-Histidyl-tRNA(His) + 13 L-Isoleucyl-tRNA(Ile) + 22 L-Leucyl-tRNA(Leu) + 17 L-Lysine-tRNA (Lys) + 2 L-Methionyl-tRNA (Met) + 10 L-Phenylalanyl-tRNA(Phe) + 11 L-Prolyl-tRNA(Pro) + 17 L-Seryl-tRNA(Ser) + 11 L-Threonyl-tRNA(Thr) + 5 L-Tryptophanyl-tRNA(Trp) + 14 L-Valyl-tRNA(Val) + 15 L-Aspartyl-tRNA(Asp) + 17 L-Glutamyl-tRNA(Glu) → 882 H+ + 882 Phosphate + 441 ADP + 441 GDP + 6 tRNA(Tyr) + 14 tRNA(Ala) + 5 tRNA(Arg) + 11 tRNA(Asn) + 2 tRNA(Cys) + 7 tRNA(Gln) + 13 tRNA(Gly) + 8 tRNA(His) + 13 tRNA(Ile) + 22 tRNA(Leu) + 17 tRNA(Lys) + 2 tRNA(Met) + 10 tRNA(Phe) + 11 tRNA(Pro) + 17 tRNA(Ser) + 11 tRNA(Thr) + 5 tRNA(Trp) + 14 tRNA(Val) + 15 tRNA(Asp) + 17 tRNA (Glu) + PAS_chr3_0361_peptide  (cytoplasm)

15809. r_PAS_chr3_0365_peptide_translation
   2594 H2O + 1297 ATP + 1297 GTP + 7 L-Tyrosyl-tRNA(Tyr) + 66 L-Alanyl-tRNA(Ala) + 29 L-Arginyl-tRNA(Arg) + 33 L-Asparaginyl-tRNA(Asn) + L-Cysteinyl-tRNA(Cys) + 19 L-Glutaminyl-tRNA(Gln) + 45 Glycyl-tRNA(Gly) + 5 L-Histidyl-tRNA(His) + 45 L-Isoleucyl-tRNA(Ile) + 45 L-Leucyl-tRNA(Leu) + 55 L-Lysine-tRNA (Lys) + 10 L-Methionyl-tRNA (Met) + 21 L-Phenylalanyl-tRNA(Phe) + 24 L-Prolyl-tRNA(Pro) + 50 L-Seryl-tRNA(Ser) + 38 L-Threonyl-tRNA(Thr) + L-Tryptophanyl-tRNA(Trp) + 59 L-Valyl-tRNA(Val) + 40 L-Aspartyl-tRNA(Asp) + 55 L-Glutamyl-tRNA(Glu) → 2594 H+ + 2594 Phosphate + 1297 ADP + 1297 GDP + 7 tRNA(Tyr) + 66 tRNA(Ala) + 29 tRNA(Arg) + 33 tRNA(Asn) + tRNA(Cys) + 19 tRNA(Gln) + 45 tRNA(Gly) + 5 tRNA(His) + 45 tRNA(Ile) + 45 tRNA(Leu) + 55 tRNA(Lys) + 10 tRNA(Met) + 21 tRNA(Phe) + 24 tRNA(Pro) + 50 tRNA(Ser) + 38 tRNA(Thr) + tRNA(Trp) + 59 tRNA(Val) + 40 tRNA(Asp) + 55 tRNA (Glu) + PAS_chr3_0365_peptide  (cytoplasm)

15810. r_PAS_chr3_0366_peptide_translation
   1546 H2O + 773 ATP + 773 GTP + 14 L-Tyrosyl-tRNA(Tyr) + 19 L-Alanyl-tRNA(Ala) + 17 L-Arginyl-tRNA(Arg) + 18 L-Asparaginyl-tRNA(Asn) + 4 L-Cysteinyl-tRNA(Cys) + 20 L-Glutaminyl-tRNA(Gln) + 19 Glycyl-tRNA(Gly) + 9 L-Histidyl-tRNA(His) + 24 L-Isoleucyl-tRNA(Ile) + 38 L-Leucyl-tRNA(Leu) + 29 L-Lysine-tRNA (Lys) + 5 L-Methionyl-tRNA (Met) + 18 L-Phenylalanyl-tRNA(Phe) + 26 L-Prolyl-tRNA(Pro) + 18 L-Seryl-tRNA(Ser) + 19 L-Threonyl-tRNA(Thr) + 6 L-Tryptophanyl-tRNA(Trp) + 25 L-Valyl-tRNA(Val) + 26 L-Aspartyl-tRNA(Asp) + 32 L-Glutamyl-tRNA(Glu) → 1546 H+ + 1546 Phosphate + 773 ADP + 773 GDP + 14 tRNA(Tyr) + 19 tRNA(Ala) + 17 tRNA(Arg) + 18 tRNA(Asn) + 4 tRNA(Cys) + 20 tRNA(Gln) + 19 tRNA(Gly) + 9 tRNA(His) + 24 tRNA(Ile) + 38 tRNA(Leu) + 29 tRNA(Lys) + 5 tRNA(Met) + 18 tRNA(Phe) + 26 tRNA(Pro) + 18 tRNA(Ser) + 19 tRNA(Thr) + 6 tRNA(Trp) + 25 tRNA(Val) + 26 tRNA(Asp) + 32 tRNA (Glu) + PAS_chr3_0366_peptide  (cytoplasm)

15811. r_PAS_chr3_0368_peptide_translation
   4874 H2O + 2437 ATP + 2437 GTP + 36 L-Tyrosyl-tRNA(Tyr) + 81 L-Alanyl-tRNA(Ala) + 38 L-Arginyl-tRNA(Arg) + 43 L-Asparaginyl-tRNA(Asn) + 20 L-Cysteinyl-tRNA(Cys) + 39 L-Glutaminyl-tRNA(Gln) + 68 Glycyl-tRNA(Gly) + 27 L-Histidyl-tRNA(His) + 90 L-Isoleucyl-tRNA(Ile) + 130 L-Leucyl-tRNA(Leu) + 83 L-Lysine-tRNA (Lys) + 34 L-Methionyl-tRNA (Met) + 66 L-Phenylalanyl-tRNA(Phe) + 66 L-Prolyl-tRNA(Pro) + 92 L-Seryl-tRNA(Ser) + 67 L-Threonyl-tRNA(Thr) + 15 L-Tryptophanyl-tRNA(Trp) + 83 L-Valyl-tRNA(Val) + 62 L-Aspartyl-tRNA(Asp) + 78 L-Glutamyl-tRNA(Glu) → 4874 H+ + 4874 Phosphate + 2437 ADP + 2437 GDP + 36 tRNA(Tyr) + 81 tRNA(Ala) + 38 tRNA(Arg) + 43 tRNA(Asn) + 20 tRNA(Cys) + 39 tRNA(Gln) + 68 tRNA(Gly) + 27 tRNA(His) + 90 tRNA(Ile) + 130 tRNA(Leu) + 83 tRNA(Lys) + 34 tRNA(Met) + 66 tRNA(Phe) + 66 tRNA(Pro) + 92 tRNA(Ser) + 67 tRNA(Thr) + 15 tRNA(Trp) + 83 tRNA(Val) + 62 tRNA(Asp) + 78 tRNA (Glu) + PAS_chr3_0368_peptide  (cytoplasm)

15812. r_PAS_chr3_0369_peptide_translation
   2070 H2O + 1035 ATP + 1035 GTP + 22 L-Tyrosyl-tRNA(Tyr) + 23 L-Alanyl-tRNA(Ala) + 19 L-Arginyl-tRNA(Arg) + 25 L-Asparaginyl-tRNA(Asn) + 8 L-Cysteinyl-tRNA(Cys) + 13 L-Glutaminyl-tRNA(Gln) + 27 Glycyl-tRNA(Gly) + 10 L-Histidyl-tRNA(His) + 34 L-Isoleucyl-tRNA(Ile) + 83 L-Leucyl-tRNA(Leu) + 22 L-Lysine-tRNA (Lys) + 7 L-Methionyl-tRNA (Met) + 40 L-Phenylalanyl-tRNA(Phe) + 22 L-Prolyl-tRNA(Pro) + 48 L-Seryl-tRNA(Ser) + 34 L-Threonyl-tRNA(Thr) + 10 L-Tryptophanyl-tRNA(Trp) + 43 L-Valyl-tRNA(Val) + 13 L-Aspartyl-tRNA(Asp) + 14 L-Glutamyl-tRNA(Glu) → 2070 H+ + 2070 Phosphate + 1035 ADP + 1035 GDP + 22 tRNA(Tyr) + 23 tRNA(Ala) + 19 tRNA(Arg) + 25 tRNA(Asn) + 8 tRNA(Cys) + 13 tRNA(Gln) + 27 tRNA(Gly) + 10 tRNA(His) + 34 tRNA(Ile) + 83 tRNA(Leu) + 22 tRNA(Lys) + 7 tRNA(Met) + 40 tRNA(Phe) + 22 tRNA(Pro) + 48 tRNA(Ser) + 34 tRNA(Thr) + 10 tRNA(Trp) + 43 tRNA(Val) + 13 tRNA(Asp) + 14 tRNA (Glu) + PAS_chr3_0369_peptide  (cytoplasm)

15813. r_PAS_chr3_0371_peptide_translation
   1538 H2O + 769 ATP + 769 GTP + 26 L-Tyrosyl-tRNA(Tyr) + 34 L-Alanyl-tRNA(Ala) + 15 L-Arginyl-tRNA(Arg) + 12 L-Asparaginyl-tRNA(Asn) + 2 L-Cysteinyl-tRNA(Cys) + 14 L-Glutaminyl-tRNA(Gln) + 32 Glycyl-tRNA(Gly) + 9 L-Histidyl-tRNA(His) + 11 L-Isoleucyl-tRNA(Ile) + 25 L-Leucyl-tRNA(Leu) + 30 L-Lysine-tRNA (Lys) + 14 L-Methionyl-tRNA (Met) + 16 L-Phenylalanyl-tRNA(Phe) + 13 L-Prolyl-tRNA(Pro) + 16 L-Seryl-tRNA(Ser) + 26 L-Threonyl-tRNA(Thr) + 5 L-Tryptophanyl-tRNA(Trp) + 29 L-Valyl-tRNA(Val) + 24 L-Aspartyl-tRNA(Asp) + 31 L-Glutamyl-tRNA(Glu) → 1538 H+ + 1538 Phosphate + 769 ADP + 769 GDP + 26 tRNA(Tyr) + 34 tRNA(Ala) + 15 tRNA(Arg) + 12 tRNA(Asn) + 2 tRNA(Cys) + 14 tRNA(Gln) + 32 tRNA(Gly) + 9 tRNA(His) + 11 tRNA(Ile) + 25 tRNA(Leu) + 30 tRNA(Lys) + 14 tRNA(Met) + 16 tRNA(Phe) + 13 tRNA(Pro) + 16 tRNA(Ser) + 26 tRNA(Thr) + 5 tRNA(Trp) + 29 tRNA(Val) + 24 tRNA(Asp) + 31 tRNA (Glu) + PAS_chr3_0371_peptide  (cytoplasm)

15814. r_PAS_chr3_0376_peptide_translation
   2618 H2O + 1309 ATP + 1309 GTP + 16 L-Tyrosyl-tRNA(Tyr) + 39 L-Alanyl-tRNA(Ala) + 37 L-Arginyl-tRNA(Arg) + 17 L-Asparaginyl-tRNA(Asn) + 10 L-Cysteinyl-tRNA(Cys) + 15 L-Glutaminyl-tRNA(Gln) + 41 Glycyl-tRNA(Gly) + 12 L-Histidyl-tRNA(His) + 51 L-Isoleucyl-tRNA(Ile) + 54 L-Leucyl-tRNA(Leu) + 55 L-Lysine-tRNA (Lys) + 12 L-Methionyl-tRNA (Met) + 35 L-Phenylalanyl-tRNA(Phe) + 30 L-Prolyl-tRNA(Pro) + 37 L-Seryl-tRNA(Ser) + 37 L-Threonyl-tRNA(Thr) + 6 L-Tryptophanyl-tRNA(Trp) + 37 L-Valyl-tRNA(Val) + 47 L-Aspartyl-tRNA(Asp) + 66 L-Glutamyl-tRNA(Glu) → 2618 H+ + 2618 Phosphate + 1309 ADP + 1309 GDP + 16 tRNA(Tyr) + 39 tRNA(Ala) + 37 tRNA(Arg) + 17 tRNA(Asn) + 10 tRNA(Cys) + 15 tRNA(Gln) + 41 tRNA(Gly) + 12 tRNA(His) + 51 tRNA(Ile) + 54 tRNA(Leu) + 55 tRNA(Lys) + 12 tRNA(Met) + 35 tRNA(Phe) + 30 tRNA(Pro) + 37 tRNA(Ser) + 37 tRNA(Thr) + 6 tRNA(Trp) + 37 tRNA(Val) + 47 tRNA(Asp) + 66 tRNA (Glu) + PAS_chr3_0376_peptide  (cytoplasm)

15815. r_PAS_chr3_0377_peptide_translation
   1642 H2O + 821 ATP + 821 GTP + 18 L-Tyrosyl-tRNA(Tyr) + 35 L-Alanyl-tRNA(Ala) + 22 L-Arginyl-tRNA(Arg) + 23 L-Asparaginyl-tRNA(Asn) + 15 L-Glutaminyl-tRNA(Gln) + 34 Glycyl-tRNA(Gly) + 6 L-Histidyl-tRNA(His) + 25 L-Isoleucyl-tRNA(Ile) + 34 L-Leucyl-tRNA(Leu) + 27 L-Lysine-tRNA (Lys) + 2 L-Methionyl-tRNA (Met) + 14 L-Phenylalanyl-tRNA(Phe) + 16 L-Prolyl-tRNA(Pro) + 22 L-Seryl-tRNA(Ser) + 25 L-Threonyl-tRNA(Thr) + 7 L-Tryptophanyl-tRNA(Trp) + 33 L-Valyl-tRNA(Val) + 25 L-Aspartyl-tRNA(Asp) + 27 L-Glutamyl-tRNA(Glu) → 1642 H+ + 1642 Phosphate + 821 ADP + 821 GDP + 18 tRNA(Tyr) + 35 tRNA(Ala) + 22 tRNA(Arg) + 23 tRNA(Asn) + 15 tRNA(Gln) + 34 tRNA(Gly) + 6 tRNA(His) + 25 tRNA(Ile) + 34 tRNA(Leu) + 27 tRNA(Lys) + 2 tRNA(Met) + 14 tRNA(Phe) + 16 tRNA(Pro) + 22 tRNA(Ser) + 25 tRNA(Thr) + 7 tRNA(Trp) + 33 tRNA(Val) + 25 tRNA(Asp) + 27 tRNA (Glu) + PAS_chr3_0377_peptide  (cytoplasm)

15816. r_PAS_chr3_0381_peptide_translation
   1058 H2O + 529 ATP + 529 GTP + 8 L-Tyrosyl-tRNA(Tyr) + 20 L-Alanyl-tRNA(Ala) + 13 L-Arginyl-tRNA(Arg) + 6 L-Asparaginyl-tRNA(Asn) + 2 L-Cysteinyl-tRNA(Cys) + 13 L-Glutaminyl-tRNA(Gln) + 27 Glycyl-tRNA(Gly) + 6 L-Histidyl-tRNA(His) + 21 L-Isoleucyl-tRNA(Ile) + 24 L-Leucyl-tRNA(Leu) + 19 L-Lysine-tRNA (Lys) + 6 L-Methionyl-tRNA (Met) + 11 L-Phenylalanyl-tRNA(Phe) + 6 L-Prolyl-tRNA(Pro) + 13 L-Seryl-tRNA(Ser) + 18 L-Threonyl-tRNA(Thr) + 3 L-Tryptophanyl-tRNA(Trp) + 13 L-Valyl-tRNA(Val) + 18 L-Aspartyl-tRNA(Asp) + 17 L-Glutamyl-tRNA(Glu) → 1058 H+ + 1058 Phosphate + 529 ADP + 529 GDP + 8 tRNA(Tyr) + 20 tRNA(Ala) + 13 tRNA(Arg) + 6 tRNA(Asn) + 2 tRNA(Cys) + 13 tRNA(Gln) + 27 tRNA(Gly) + 6 tRNA(His) + 21 tRNA(Ile) + 24 tRNA(Leu) + 19 tRNA(Lys) + 6 tRNA(Met) + 11 tRNA(Phe) + 6 tRNA(Pro) + 13 tRNA(Ser) + 18 tRNA(Thr) + 3 tRNA(Trp) + 13 tRNA(Val) + 18 tRNA(Asp) + 17 tRNA (Glu) + PAS_chr3_0381_peptide  (cytoplasm)

15817. r_PAS_chr3_0386_peptide_translation
   1658 H2O + 829 ATP + 829 GTP + 28 L-Tyrosyl-tRNA(Tyr) + 23 L-Alanyl-tRNA(Ala) + 18 L-Arginyl-tRNA(Arg) + 10 L-Asparaginyl-tRNA(Asn) + 3 L-Cysteinyl-tRNA(Cys) + 13 L-Glutaminyl-tRNA(Gln) + 24 Glycyl-tRNA(Gly) + 7 L-Histidyl-tRNA(His) + 29 L-Isoleucyl-tRNA(Ile) + 66 L-Leucyl-tRNA(Leu) + 22 L-Lysine-tRNA (Lys) + 9 L-Methionyl-tRNA (Met) + 36 L-Phenylalanyl-tRNA(Phe) + 11 L-Prolyl-tRNA(Pro) + 32 L-Seryl-tRNA(Ser) + 25 L-Threonyl-tRNA(Thr) + 9 L-Tryptophanyl-tRNA(Trp) + 22 L-Valyl-tRNA(Val) + 13 L-Aspartyl-tRNA(Asp) + 14 L-Glutamyl-tRNA(Glu) → 1658 H+ + 1658 Phosphate + 829 ADP + 829 GDP + 28 tRNA(Tyr) + 23 tRNA(Ala) + 18 tRNA(Arg) + 10 tRNA(Asn) + 3 tRNA(Cys) + 13 tRNA(Gln) + 24 tRNA(Gly) + 7 tRNA(His) + 29 tRNA(Ile) + 66 tRNA(Leu) + 22 tRNA(Lys) + 9 tRNA(Met) + 36 tRNA(Phe) + 11 tRNA(Pro) + 32 tRNA(Ser) + 25 tRNA(Thr) + 9 tRNA(Trp) + 22 tRNA(Val) + 13 tRNA(Asp) + 14 tRNA (Glu) + PAS_chr3_0386_peptide  (cytoplasm)

15818. r_PAS_chr3_0388_peptide_translation
   1494 H2O + 747 ATP + 747 GTP + 13 L-Tyrosyl-tRNA(Tyr) + 27 L-Alanyl-tRNA(Ala) + 18 L-Arginyl-tRNA(Arg) + 21 L-Asparaginyl-tRNA(Asn) + 10 L-Cysteinyl-tRNA(Cys) + 7 L-Glutaminyl-tRNA(Gln) + 25 Glycyl-tRNA(Gly) + 11 L-Histidyl-tRNA(His) + 22 L-Isoleucyl-tRNA(Ile) + 28 L-Leucyl-tRNA(Leu) + 22 L-Lysine-tRNA (Lys) + 5 L-Methionyl-tRNA (Met) + 11 L-Phenylalanyl-tRNA(Phe) + 24 L-Prolyl-tRNA(Pro) + 16 L-Seryl-tRNA(Ser) + 31 L-Threonyl-tRNA(Thr) + 3 L-Tryptophanyl-tRNA(Trp) + 31 L-Valyl-tRNA(Val) + 20 L-Aspartyl-tRNA(Asp) + 28 L-Glutamyl-tRNA(Glu) → 1494 H+ + 1494 Phosphate + 747 ADP + 747 GDP + 13 tRNA(Tyr) + 27 tRNA(Ala) + 18 tRNA(Arg) + 21 tRNA(Asn) + 10 tRNA(Cys) + 7 tRNA(Gln) + 25 tRNA(Gly) + 11 tRNA(His) + 22 tRNA(Ile) + 28 tRNA(Leu) + 22 tRNA(Lys) + 5 tRNA(Met) + 11 tRNA(Phe) + 24 tRNA(Pro) + 16 tRNA(Ser) + 31 tRNA(Thr) + 3 tRNA(Trp) + 31 tRNA(Val) + 20 tRNA(Asp) + 28 tRNA (Glu) + PAS_chr3_0388_peptide  (cytoplasm)

15819. r_PAS_chr3_0399_peptide_translation
   1962 H2O + 981 ATP + 981 GTP + 15 L-Tyrosyl-tRNA(Tyr) + 27 L-Alanyl-tRNA(Ala) + 19 L-Arginyl-tRNA(Arg) + 17 L-Asparaginyl-tRNA(Asn) + 12 L-Cysteinyl-tRNA(Cys) + 22 L-Glutaminyl-tRNA(Gln) + 26 Glycyl-tRNA(Gly) + 15 L-Histidyl-tRNA(His) + 35 L-Isoleucyl-tRNA(Ile) + 51 L-Leucyl-tRNA(Leu) + 25 L-Lysine-tRNA (Lys) + 8 L-Methionyl-tRNA (Met) + 19 L-Phenylalanyl-tRNA(Phe) + 27 L-Prolyl-tRNA(Pro) + 42 L-Seryl-tRNA(Ser) + 36 L-Threonyl-tRNA(Thr) + 3 L-Tryptophanyl-tRNA(Trp) + 26 L-Valyl-tRNA(Val) + 39 L-Aspartyl-tRNA(Asp) + 26 L-Glutamyl-tRNA(Glu) → 1962 H+ + 1962 Phosphate + 981 ADP + 981 GDP + 15 tRNA(Tyr) + 27 tRNA(Ala) + 19 tRNA(Arg) + 17 tRNA(Asn) + 12 tRNA(Cys) + 22 tRNA(Gln) + 26 tRNA(Gly) + 15 tRNA(His) + 35 tRNA(Ile) + 51 tRNA(Leu) + 25 tRNA(Lys) + 8 tRNA(Met) + 19 tRNA(Phe) + 27 tRNA(Pro) + 42 tRNA(Ser) + 36 tRNA(Thr) + 3 tRNA(Trp) + 26 tRNA(Val) + 39 tRNA(Asp) + 26 tRNA (Glu) + PAS_chr3_0399_peptide  (cytoplasm)

15820. r_PAS_chr3_0402_peptide_translation
   2558 H2O + 1279 ATP + 1279 GTP + 14 L-Tyrosyl-tRNA(Tyr) + 38 L-Alanyl-tRNA(Ala) + 30 L-Arginyl-tRNA(Arg) + 30 L-Asparaginyl-tRNA(Asn) + 5 L-Cysteinyl-tRNA(Cys) + 39 L-Glutaminyl-tRNA(Gln) + 42 Glycyl-tRNA(Gly) + 6 L-Histidyl-tRNA(His) + 49 L-Isoleucyl-tRNA(Ile) + 62 L-Leucyl-tRNA(Leu) + 44 L-Lysine-tRNA (Lys) + 12 L-Methionyl-tRNA (Met) + 15 L-Phenylalanyl-tRNA(Phe) + 22 L-Prolyl-tRNA(Pro) + 50 L-Seryl-tRNA(Ser) + 45 L-Threonyl-tRNA(Thr) + 3 L-Tryptophanyl-tRNA(Trp) + 46 L-Valyl-tRNA(Val) + 42 L-Aspartyl-tRNA(Asp) + 45 L-Glutamyl-tRNA(Glu) → 2558 H+ + 2558 Phosphate + 1279 ADP + 1279 GDP + 14 tRNA(Tyr) + 38 tRNA(Ala) + 30 tRNA(Arg) + 30 tRNA(Asn) + 5 tRNA(Cys) + 39 tRNA(Gln) + 42 tRNA(Gly) + 6 tRNA(His) + 49 tRNA(Ile) + 62 tRNA(Leu) + 44 tRNA(Lys) + 12 tRNA(Met) + 15 tRNA(Phe) + 22 tRNA(Pro) + 50 tRNA(Ser) + 45 tRNA(Thr) + 3 tRNA(Trp) + 46 tRNA(Val) + 42 tRNA(Asp) + 45 tRNA (Glu) + PAS_chr3_0402_peptide  (cytoplasm)

15821. r_PAS_chr3_0403_peptide_translation
   2694 H2O + 1347 ATP + 1347 GTP + 26 L-Tyrosyl-tRNA(Tyr) + 58 L-Alanyl-tRNA(Ala) + 35 L-Arginyl-tRNA(Arg) + 18 L-Asparaginyl-tRNA(Asn) + 7 L-Cysteinyl-tRNA(Cys) + 14 L-Glutaminyl-tRNA(Gln) + 60 Glycyl-tRNA(Gly) + 17 L-Histidyl-tRNA(His) + 40 L-Isoleucyl-tRNA(Ile) + 49 L-Leucyl-tRNA(Leu) + 38 L-Lysine-tRNA (Lys) + 10 L-Methionyl-tRNA (Met) + 25 L-Phenylalanyl-tRNA(Phe) + 34 L-Prolyl-tRNA(Pro) + 44 L-Seryl-tRNA(Ser) + 35 L-Threonyl-tRNA(Thr) + 13 L-Tryptophanyl-tRNA(Trp) + 59 L-Valyl-tRNA(Val) + 43 L-Aspartyl-tRNA(Asp) + 48 L-Glutamyl-tRNA(Glu) → 2694 H+ + 2694 Phosphate + 1347 ADP + 1347 GDP + 26 tRNA(Tyr) + 58 tRNA(Ala) + 35 tRNA(Arg) + 18 tRNA(Asn) + 7 tRNA(Cys) + 14 tRNA(Gln) + 60 tRNA(Gly) + 17 tRNA(His) + 40 tRNA(Ile) + 49 tRNA(Leu) + 38 tRNA(Lys) + 10 tRNA(Met) + 25 tRNA(Phe) + 34 tRNA(Pro) + 44 tRNA(Ser) + 35 tRNA(Thr) + 13 tRNA(Trp) + 59 tRNA(Val) + 43 tRNA(Asp) + 48 tRNA (Glu) + PAS_chr3_0403_peptide  (cytoplasm)

15822. r_PAS_chr3_0406_peptide_translation
   1382 H2O + 691 ATP + 691 GTP + 15 L-Tyrosyl-tRNA(Tyr) + 19 L-Alanyl-tRNA(Ala) + 18 L-Arginyl-tRNA(Arg) + 14 L-Asparaginyl-tRNA(Asn) + 3 L-Cysteinyl-tRNA(Cys) + 9 L-Glutaminyl-tRNA(Gln) + 36 Glycyl-tRNA(Gly) + 7 L-Histidyl-tRNA(His) + 21 L-Isoleucyl-tRNA(Ile) + 24 L-Leucyl-tRNA(Leu) + 18 L-Lysine-tRNA (Lys) + 10 L-Methionyl-tRNA (Met) + 19 L-Phenylalanyl-tRNA(Phe) + 16 L-Prolyl-tRNA(Pro) + 26 L-Seryl-tRNA(Ser) + 19 L-Threonyl-tRNA(Thr) + 5 L-Tryptophanyl-tRNA(Trp) + 22 L-Valyl-tRNA(Val) + 19 L-Aspartyl-tRNA(Asp) + 25 L-Glutamyl-tRNA(Glu) → 1382 H+ + 1382 Phosphate + 691 ADP + 691 GDP + 15 tRNA(Tyr) + 19 tRNA(Ala) + 18 tRNA(Arg) + 14 tRNA(Asn) + 3 tRNA(Cys) + 9 tRNA(Gln) + 36 tRNA(Gly) + 7 tRNA(His) + 21 tRNA(Ile) + 24 tRNA(Leu) + 18 tRNA(Lys) + 10 tRNA(Met) + 19 tRNA(Phe) + 16 tRNA(Pro) + 26 tRNA(Ser) + 19 tRNA(Thr) + 5 tRNA(Trp) + 22 tRNA(Val) + 19 tRNA(Asp) + 25 tRNA (Glu) + PAS_chr3_0406_peptide  (cytoplasm)

15823. r_PAS_chr3_0408_peptide_translation
   1454 H2O + 727 ATP + 727 GTP + 15 L-Tyrosyl-tRNA(Tyr) + 23 L-Alanyl-tRNA(Ala) + 24 L-Arginyl-tRNA(Arg) + 9 L-Asparaginyl-tRNA(Asn) + 5 L-Cysteinyl-tRNA(Cys) + 11 L-Glutaminyl-tRNA(Gln) + 16 Glycyl-tRNA(Gly) + 16 L-Histidyl-tRNA(His) + 17 L-Isoleucyl-tRNA(Ile) + 41 L-Leucyl-tRNA(Leu) + 27 L-Lysine-tRNA (Lys) + 11 L-Methionyl-tRNA (Met) + 19 L-Phenylalanyl-tRNA(Phe) + 21 L-Prolyl-tRNA(Pro) + 18 L-Seryl-tRNA(Ser) + 24 L-Threonyl-tRNA(Thr) + 3 L-Tryptophanyl-tRNA(Trp) + 18 L-Valyl-tRNA(Val) + 21 L-Aspartyl-tRNA(Asp) + 24 L-Glutamyl-tRNA(Glu) → 1454 H+ + 1454 Phosphate + 727 ADP + 727 GDP + 15 tRNA(Tyr) + 23 tRNA(Ala) + 24 tRNA(Arg) + 9 tRNA(Asn) + 5 tRNA(Cys) + 11 tRNA(Gln) + 16 tRNA(Gly) + 16 tRNA(His) + 17 tRNA(Ile) + 41 tRNA(Leu) + 27 tRNA(Lys) + 11 tRNA(Met) + 19 tRNA(Phe) + 21 tRNA(Pro) + 18 tRNA(Ser) + 24 tRNA(Thr) + 3 tRNA(Trp) + 18 tRNA(Val) + 21 tRNA(Asp) + 24 tRNA (Glu) + PAS_chr3_0408_peptide  (cytoplasm)

15824. r_PAS_chr3_0409_peptide_translation
   3510 H2O + 1755 ATP + 1755 GTP + 16 L-Tyrosyl-tRNA(Tyr) + 55 L-Alanyl-tRNA(Ala) + 40 L-Arginyl-tRNA(Arg) + 39 L-Asparaginyl-tRNA(Asn) + 11 L-Cysteinyl-tRNA(Cys) + 21 L-Glutaminyl-tRNA(Gln) + 62 Glycyl-tRNA(Gly) + 20 L-Histidyl-tRNA(His) + 70 L-Isoleucyl-tRNA(Ile) + 87 L-Leucyl-tRNA(Leu) + 52 L-Lysine-tRNA (Lys) + 16 L-Methionyl-tRNA (Met) + 38 L-Phenylalanyl-tRNA(Phe) + 40 L-Prolyl-tRNA(Pro) + 75 L-Seryl-tRNA(Ser) + 58 L-Threonyl-tRNA(Thr) + 15 L-Tryptophanyl-tRNA(Trp) + 58 L-Valyl-tRNA(Val) + 38 L-Aspartyl-tRNA(Asp) + 66 L-Glutamyl-tRNA(Glu) → 3510 H+ + 3510 Phosphate + 1755 ADP + 1755 GDP + 16 tRNA(Tyr) + 55 tRNA(Ala) + 40 tRNA(Arg) + 39 tRNA(Asn) + 11 tRNA(Cys) + 21 tRNA(Gln) + 62 tRNA(Gly) + 20 tRNA(His) + 70 tRNA(Ile) + 87 tRNA(Leu) + 52 tRNA(Lys) + 16 tRNA(Met) + 38 tRNA(Phe) + 40 tRNA(Pro) + 75 tRNA(Ser) + 58 tRNA(Thr) + 15 tRNA(Trp) + 58 tRNA(Val) + 38 tRNA(Asp) + 66 tRNA (Glu) + PAS_chr3_0409_peptide  (cytoplasm)

15825. r_PAS_chr3_0410_peptide_translation
   1742 H2O + 871 ATP + 871 GTP + 15 L-Tyrosyl-tRNA(Tyr) + 40 L-Alanyl-tRNA(Ala) + 16 L-Arginyl-tRNA(Arg) + 16 L-Asparaginyl-tRNA(Asn) + 7 L-Cysteinyl-tRNA(Cys) + 12 L-Glutaminyl-tRNA(Gln) + 36 Glycyl-tRNA(Gly) + 16 L-Histidyl-tRNA(His) + 33 L-Isoleucyl-tRNA(Ile) + 41 L-Leucyl-tRNA(Leu) + 26 L-Lysine-tRNA (Lys) + 7 L-Methionyl-tRNA (Met) + 11 L-Phenylalanyl-tRNA(Phe) + 25 L-Prolyl-tRNA(Pro) + 29 L-Seryl-tRNA(Ser) + 16 L-Threonyl-tRNA(Thr) + 3 L-Tryptophanyl-tRNA(Trp) + 34 L-Valyl-tRNA(Val) + 23 L-Aspartyl-tRNA(Asp) + 29 L-Glutamyl-tRNA(Glu) → 1742 H+ + 1742 Phosphate + 871 ADP + 871 GDP + 15 tRNA(Tyr) + 40 tRNA(Ala) + 16 tRNA(Arg) + 16 tRNA(Asn) + 7 tRNA(Cys) + 12 tRNA(Gln) + 36 tRNA(Gly) + 16 tRNA(His) + 33 tRNA(Ile) + 41 tRNA(Leu) + 26 tRNA(Lys) + 7 tRNA(Met) + 11 tRNA(Phe) + 25 tRNA(Pro) + 29 tRNA(Ser) + 16 tRNA(Thr) + 3 tRNA(Trp) + 34 tRNA(Val) + 23 tRNA(Asp) + 29 tRNA (Glu) + PAS_chr3_0410_peptide  (cytoplasm)

15826. r_PAS_chr3_0417_peptide_translation
   1870 H2O + 935 ATP + 935 GTP + 18 L-Tyrosyl-tRNA(Tyr) + 37 L-Alanyl-tRNA(Ala) + 18 L-Arginyl-tRNA(Arg) + 27 L-Asparaginyl-tRNA(Asn) + 14 L-Cysteinyl-tRNA(Cys) + 10 L-Glutaminyl-tRNA(Gln) + 25 Glycyl-tRNA(Gly) + 8 L-Histidyl-tRNA(His) + 25 L-Isoleucyl-tRNA(Ile) + 47 L-Leucyl-tRNA(Leu) + 27 L-Lysine-tRNA (Lys) + 9 L-Methionyl-tRNA (Met) + 24 L-Phenylalanyl-tRNA(Phe) + 17 L-Prolyl-tRNA(Pro) + 42 L-Seryl-tRNA(Ser) + 32 L-Threonyl-tRNA(Thr) + 3 L-Tryptophanyl-tRNA(Trp) + 27 L-Valyl-tRNA(Val) + 29 L-Aspartyl-tRNA(Asp) + 28 L-Glutamyl-tRNA(Glu) → 1870 H+ + 1870 Phosphate + 935 ADP + 935 GDP + 18 tRNA(Tyr) + 37 tRNA(Ala) + 18 tRNA(Arg) + 27 tRNA(Asn) + 14 tRNA(Cys) + 10 tRNA(Gln) + 25 tRNA(Gly) + 8 tRNA(His) + 25 tRNA(Ile) + 47 tRNA(Leu) + 27 tRNA(Lys) + 9 tRNA(Met) + 24 tRNA(Phe) + 17 tRNA(Pro) + 42 tRNA(Ser) + 32 tRNA(Thr) + 3 tRNA(Trp) + 27 tRNA(Val) + 29 tRNA(Asp) + 28 tRNA (Glu) + PAS_chr3_0417_peptide  (cytoplasm)

15827. r_PAS_chr3_0424_peptide_translation
   654 H2O + 327 ATP + 327 GTP + 10 L-Tyrosyl-tRNA(Tyr) + 10 L-Alanyl-tRNA(Ala) + 7 L-Arginyl-tRNA(Arg) + 4 L-Asparaginyl-tRNA(Asn) + 3 L-Cysteinyl-tRNA(Cys) + 3 L-Glutaminyl-tRNA(Gln) + 11 Glycyl-tRNA(Gly) + 5 L-Histidyl-tRNA(His) + 13 L-Isoleucyl-tRNA(Ile) + 19 L-Leucyl-tRNA(Leu) + 8 L-Lysine-tRNA (Lys) + 4 L-Methionyl-tRNA (Met) + 10 L-Phenylalanyl-tRNA(Phe) + 12 L-Prolyl-tRNA(Pro) + 8 L-Seryl-tRNA(Ser) + 7 L-Threonyl-tRNA(Thr) + 3 L-Tryptophanyl-tRNA(Trp) + 12 L-Valyl-tRNA(Val) + 7 L-Aspartyl-tRNA(Asp) + 7 L-Glutamyl-tRNA(Glu) → 654 H+ + 654 Phosphate + 327 ADP + 327 GDP + 10 tRNA(Tyr) + 10 tRNA(Ala) + 7 tRNA(Arg) + 4 tRNA(Asn) + 3 tRNA(Cys) + 3 tRNA(Gln) + 11 tRNA(Gly) + 5 tRNA(His) + 13 tRNA(Ile) + 19 tRNA(Leu) + 8 tRNA(Lys) + 4 tRNA(Met) + 10 tRNA(Phe) + 12 tRNA(Pro) + 8 tRNA(Ser) + 7 tRNA(Thr) + 3 tRNA(Trp) + 12 tRNA(Val) + 7 tRNA(Asp) + 7 tRNA (Glu) + PAS_chr3_0424_peptide  (cytoplasm)

15828. r_PAS_chr3_0425_peptide_translation
   1414 H2O + 707 ATP + 707 GTP + 22 L-Tyrosyl-tRNA(Tyr) + 10 L-Alanyl-tRNA(Ala) + 15 L-Arginyl-tRNA(Arg) + 9 L-Asparaginyl-tRNA(Asn) + 2 L-Cysteinyl-tRNA(Cys) + 25 L-Glutaminyl-tRNA(Gln) + 17 Glycyl-tRNA(Gly) + 16 L-Histidyl-tRNA(His) + 26 L-Isoleucyl-tRNA(Ile) + 29 L-Leucyl-tRNA(Leu) + 22 L-Lysine-tRNA (Lys) + 5 L-Methionyl-tRNA (Met) + 30 L-Phenylalanyl-tRNA(Phe) + 19 L-Prolyl-tRNA(Pro) + 20 L-Seryl-tRNA(Ser) + 22 L-Threonyl-tRNA(Thr) + 6 L-Tryptophanyl-tRNA(Trp) + 24 L-Valyl-tRNA(Val) + 20 L-Aspartyl-tRNA(Asp) + 14 L-Glutamyl-tRNA(Glu) → 1414 H+ + 1414 Phosphate + 707 ADP + 707 GDP + 22 tRNA(Tyr) + 10 tRNA(Ala) + 15 tRNA(Arg) + 9 tRNA(Asn) + 2 tRNA(Cys) + 25 tRNA(Gln) + 17 tRNA(Gly) + 16 tRNA(His) + 26 tRNA(Ile) + 29 tRNA(Leu) + 22 tRNA(Lys) + 5 tRNA(Met) + 30 tRNA(Phe) + 19 tRNA(Pro) + 20 tRNA(Ser) + 22 tRNA(Thr) + 6 tRNA(Trp) + 24 tRNA(Val) + 20 tRNA(Asp) + 14 tRNA (Glu) + PAS_chr3_0425_peptide  (cytoplasm)